Amino acids and related molecules in Mycoplasma californicum ST 6
Subsystem of EMBL GEMs Mycoplasma californicum ST 6, a genome-scale metabolic model of Mycoplasma californicum ST 6. It holds 3 reactions and 1 gene.
The model file names no subsystems; reactions are grouped by the subsystem or pathway that their identifiers have in BiGG, VMH, KEGG or MetaCyc, so a group may be only a fragment of its pathway.

1. Ornithine transacetylase (ORNTAC_1), EC 2.3.1.35
   N2-Acetyl-L-ornithine + L-Glutamate <=> N-Acetyl-L-glutamate + L Ornithine  (cytosol)

2. L methionine R oxide reductase  trdrd (METSR_R1)
   Reduced thioredoxin + L methionine R oxide => H2O + L-Methionine + Oxidized thioredoxin  (cytosol)
   Genes: WP_038562041.1

3. L methionine R oxide  H2O2 (METSR_R2)
   Hydrogen peroxide + L-Methionine => H2O + L methionine R oxide  (cytosol)
   Genes: WP_038562041.1